Pathway: Butanoate metabolism - Cutibacterium acnes HL096PA1
KEGG pathway pach00650
Organism: Cutibacterium acnes HL096PA1 (Prokaryotes > Bacteria > Actinomycetota > Cutibacterium)
Derived from the reference map by orthology, which does not show that the pathway is active here.
Class: Metabolism > Carbohydrate metabolism

Reactions:
* Succinate semialdehyde => Succinate. Succinate semialdehyde + NAD+ + H2O <=> Succinate + NADH + H+ (R00713, EC 1.2.1.16). Catalysed by succinate-semialdehyde dehydrogenase / glutarate-semialdehyde dehydrogenase: PAGK_0076.
* Succinate semialdehyde => Succinate. Succinate semialdehyde + NADP+ + H2O <=> Succinate + NADPH + H+ (R00714, EC 1.2.1.16, 1.2.1.79). Catalysed by succinate-semialdehyde dehydrogenase / glutarate-semialdehyde dehydrogenase: PAGK_0076.
* Succinate <=> Fumarate. Quinone + Succinate <=> Hydroquinone + Fumarate (R02164, EC 1.3.5.1). Catalysed by succinate dehydrogenase flavoprotein subunit: PAGK_0746, PAGK_1203; succinate dehydrogenase iron-sulfur subunit: PAGK_0747, PAGK_1202; succinate dehydrogenase cytochrome b subunit: PAGK_0745, PAGK_1204.
* Pyruvate => (S)-2-Acetolactate. (S)-2-Acetolactate + CO2 <=> 2 Pyruvate (R00226, EC 2.2.1.6). Catalysed by acetolactate synthase I/III small subunit: PAGK_0808.
* Pyruvate => Acetyl-CoA. 2 Reduced ferredoxin + Acetyl-CoA + CO2 + 2 H+ <=> 2 Oxidized ferredoxin + Pyruvate + CoA (R01196, EC 1.2.7.1, 1.2.7.11). Catalysed by 2-oxoglutarate/2-oxoacid ferredoxin oxidoreductase subunit alpha: PAGK_1819; 2-oxoglutarate/2-oxoacid ferredoxin oxidoreductase subunit beta: PAGK_1820; pyruvate-ferredoxin/flavodoxin oxidoreductase: PAGK_0190.
* Succinyl-CoA <=> Succinate. Succinyl-CoA + Acetate <=> Acetyl-CoA + Succinate (R10343, EC 2.8.3.18). Catalysed by succinyl-CoA:acetate CoA-transferase: PAGK_1965.
